# Alanine, aspartate and glutamate metabolism - Neisseria gonorrhoeae FA 1090
KEGG pathway ngo00250
Organism: Neisseria gonorrhoeae FA 1090 (Prokaryotes > Bacteria > Betaproteobacteria > Neisseria)
Projected from a reference pathway through KEGG orthologs, so not all of it need apply to this organism.
Class: Metabolism > Amino acid metabolism

[Reactions]
Succinate semialdehyde => Succinate. Succinate semialdehyde + NAD+ + H2O <=> Succinate + NADH + H+ (R00713, EC 1.2.1.16, 1.2.1.24). Catalysed by succinate-semialdehyde dehydrogenase / glutarate-semialdehyde dehydrogenase: gabD (NGO_1061); succinate-semialdehyde dehydrogenase: NGO_0665.
Succinate semialdehyde => Succinate. Succinate semialdehyde + NADP+ + H2O <=> Succinate + NADPH + H+ (R00714, EC 1.2.1.16, 1.2.1.79). Catalysed by succinate-semialdehyde dehydrogenase / glutarate-semialdehyde dehydrogenase: gabD; succinate-semialdehyde dehydrogenase: NGO_0665.
L-Glutamate <=> Ammonia + 2-Oxoglutarate. L-Glutamate + NADP+ + H2O <=> 2-Oxoglutarate + Ammonia + NADPH + H+ (R00248, EC 1.4.1.4). Catalysed by glutamate dehydrogenase (NADP+): NGO_1358.
L-Glutamate => L-Glutamine. ATP + L-Glutamate + Ammonia <=> ADP + Orthophosphate + L-Glutamine (R00253, EC 6.3.1.2). Catalysed by glutamine synthetase: NGO_1600.
L-Glutamine => Ammonia + L-Glutamate. L-Glutamine + H2O <=> L-Glutamate + Ammonia (R00256, EC 6.3.5.5). Catalysed by carbamoyl-phosphate synthase large subunit: carB (NGO_0048); carbamoyl-phosphate synthase small subunit: NGO_0053.
L-Glutamine => Carbamoyl phosphate. 2 ATP + L-Glutamine + HCO3- + H2O <=> 2 ADP + Orthophosphate + L-Glutamate + Carbamoyl phosphate (R00575, EC 6.3.5.5). Catalysed by carbamoyl-phosphate synthase large subunit: carB; carbamoyl-phosphate synthase small subunit: NGO_0053.
L-Glutamine => D-Glucosamine 6-phosphate. L-Glutamine + D-Fructose 6-phosphate <=> L-Glutamate + D-Glucosamine 6-phosphate (R00768, EC 2.6.1.16). Catalysed by glutamine---fructose-6-phosphate transaminase (isomerizing): NGO_2045.
L-Glutamine => 5-Phosphoribosylamine. 5-Phosphoribosylamine + Diphosphate + L-Glutamate <=> L-Glutamine + 5-Phospho-alpha-D-ribose 1-diphosphate + H2O (R01072, EC 2.4.2.14). Catalysed by amidophosphoribosyltransferase: NGO_0263.
(S)-1-Pyrroline-5-carboxylate <=> L-Glutamate. (S)-1-Pyrroline-5-carboxylate + NAD+ + 2 H2O <=> L-Glutamate + NADH + H+ (R00707, EC 1.2.1.88). Catalysed by RHH-type transcriptional regulator, proline utilization regulon repressor / proline dehydrogenase / delta 1-pyrroline-5-carboxylate dehydrogenase: NGO_08225.
(S)-1-Pyrroline-5-carboxylate <=> L-Glutamate. (S)-1-Pyrroline-5-carboxylate + NADP+ + 2 H2O <=> L-Glutamate + NADPH + H+ (R00708, EC 1.2.1.88). Catalysed by RHH-type transcriptional regulator, proline utilization regulon repressor / proline dehydrogenase / delta 1-pyrroline-5-carboxylate dehydrogenase: NGO_08225.
L-Alanine <=> Pyruvate. L-Alanine + 2-Oxoglutarate <=> Pyruvate + L-Glutamate (R00258, EC 2.6.1.2). Catalysed by alanine-synthesizing transaminase: NGO_1047.
L-Aspartate <=> Oxaloacetate. L-Aspartate + 2-Oxoglutarate <=> Oxaloacetate + L-Glutamate (R00355, EC 2.6.1.1). Catalysed by aspartate aminotransferase: NGO_1452.
L-Aspartate => Oxaloacetate. L-Aspartate + H2O + Oxygen <=> Oxaloacetate + Ammonia + Hydrogen peroxide (R00357, EC 1.4.3.16). Catalysed by L-aspartate oxidase: NGO_1568.
L-Asparagine => L-Aspartate. L-Asparagine + H2O <=> L-Aspartate + Ammonia (R00485, EC 3.5.1.1). Catalysed by L-asparaginase: NGO_1339.
L-Aspartate => Fumarate. L-Aspartate <=> Fumarate + Ammonia (R00490, EC 4.3.1.1). Catalysed by aspartate ammonia-lyase: aspA (NGO_0556).
L-Aspartate => N6-(1,2-Dicarboxyethyl)-AMP. GTP + IMP + L-Aspartate <=> GDP + Orthophosphate + N6-(1,2-Dicarboxyethyl)-AMP (R01135, EC 6.3.4.4). Catalysed by adenylosuccinate synthase: NGO_0398.
N6-(1,2-Dicarboxyethyl)-AMP => Fumarate. N6-(1,2-Dicarboxyethyl)-AMP <=> Fumarate + AMP (R01083, EC 4.3.2.2). Catalysed by adenylosuccinate lyase: NGO_1711.
L-Aspartate => N-Carbamoyl-L-aspartate. Carbamoyl phosphate + L-Aspartate <=> Orthophosphate + N-Carbamoyl-L-aspartate (R01397, EC 2.1.3.2). Catalysed by aspartate carbamoyltransferase catalytic subunit: NGO_1877; aspartate carbamoyltransferase regulatory subunit: NGO_1876.
L-Aspartate => N-(L-Arginino)succinate. ATP + L-Citrulline + L-Aspartate <=> AMP + Diphosphate + N-(L-Arginino)succinate (R01954, EC 6.3.4.5). Catalysed by argininosuccinate synthase: NGO_1961.
N-(L-Arginino)succinate => Fumarate. N-(L-Arginino)succinate <=> Fumarate + L-Arginine (R01086, EC 4.3.2.1). Catalysed by argininosuccinate lyase: NGO_0219.

[Compounds on the reference map, across all species]
Ammonia; Pyruvate; L-Glutamate; 2-Oxoglutarate; Oxaloacetate; L-Alanine; Succinate; L-Aspartate; L-Glutamine; Fumarate; L-Asparagine; Citrate; Carbamoyl phosphate; Succinate semialdehyde; 4-Aminobutanoate; D-Glucosamine 6-phosphate; D-Aspartate; N-Carbamoyl-L-aspartate; 2-Oxoglutaramate; N-Acetyl-L-aspartate; 2-Oxosuccinamate; 5-Phosphoribosylamine; N-(L-Arginino)succinate; N6-(1,2-Dicarboxyethyl)-AMP; (S)-1-Pyrroline-5-carboxylate; N-Acetylaspartylglutamate; beta-Citryl-L-glutamate; N-Acetylaspartylglutamylglutamate

[Related pathways]
Glycolysis / Gluconeogenesis; Citrate cycle (TCA cycle); Arginine biosynthesis; Purine metabolism; Pyrimidine metabolism; Glycine, serine and threonine metabolism; Monobactam biosynthesis; Lysine biosynthesis; Arginine and proline metabolism; Histidine metabolism; beta-Alanine metabolism; Cyanoamino acid metabolism; D-Amino acid metabolism; Glutathione metabolism; Amino sugar and nucleotide sugar metabolism; Pyruvate metabolism; Glyoxylate and dicarboxylate metabolism; Butanoate metabolism; C5-Branched dibasic acid metabolism; Nicotinate and nicotinamide metabolism; Pantothenate and CoA biosynthesis; Porphyrin metabolism; Nitrogen metabolism
